One subsystem of AGORA2 Escherichia coli 541 1, a genome-scale metabolic model of Escherichia coli 541 1, version 2.01: 18 reactions and 26 genes.

- 5-hydroxy-L-tryptophan + H+ => CO2 + Serotonin in the cytosol. 5-Hydroxy-L-Tryptophan Decarboxy-Lyase (EC 4.1.1.28), encoded by EC5411_RS10680 or WP_001005579.1.
- 5-hydroxykynurenine + H+ => 5-Hydroxykynurenamine + CO2 in the cytosol. 5-Hydroxykynurenamine Decarboxy-Lyase (EC 4.1.1.28), encoded by WP_001005579.1 or EC5411_RS10680.
- 2 Acetyl-CoA <=> Acetoacetyl-CoA + CoA in the cytosol. Acetyl Coenzyme A C-Acetyltransferase (EC 2.3.1.9), encoded by (WP_000531954.1 or EC5411_RS02640 or EC5411_RS23705 or WP_000438735.1) or (EC5411_RS02640 or EC5411_RS20455 or WP_000656029.1 or EC5411_RS23705).
- chorismate + L-glutamine => anthranilate + L-glutamate + H+ + Pyruvate in the cytosol. anthranilate synthase (EC 4.1.3.27), encoded by 752786.3.1724_1.peg or 752786.3.1725_2_5.peg.
- anthranilate + 5-Phospho-alpha-D-ribose 1-diphosphate => Diphosphate + N-(5-Phospho-D-ribosyl)anthranilate in the cytosol. anthranilate phosphoribosyltransferase (EC 2.4.2.18), encoded by 752786.3.1725_2_5.peg.
- N-(5-Phospho-D-ribosyl)anthranilate <=> 1-(2-Carboxyphenylamino)-1-deoxy-D-ribulose 5-phosphate in the cytosol. phosphoribosylanthranilate isomerase (EC 5.3.1.24), encoded by 752786.3.1726_9_6.peg.
- 1-(2-Carboxyphenylamino)-1-deoxy-D-ribulose 5-phosphate + H+ => C-(3-Indolyl)-glycerol 3-phosphate + CO2 + H2O in the cytosol. indole-3-glycerol-phosphate synthase (EC 4.1.1.48), encoded by 752786.3.1726_9_6.peg.
- C-(3-Indolyl)-glycerol 3-phosphate + L-serine => Glyceraldehyde 3-phosphate + H2O + L-tryptophan in the cytosol. tryptophan synthase (indoleglycerol phosphate) (EC 4.2.1.20), encoded by 752786.3.1727_11.peg or 752786.3.1728_10.peg.
- C-(3-Indolyl)-glycerol 3-phosphate <=> Glyceraldehyde 3-phosphate + Indole in the cytosol. (1S,2R)-1-C-(indol-3-yl)glycerol 3-phosphate (EC 4.2.1.20), encoded by (EC5411_RS15560 and EC5411_RS15555) or EC5411_RS17000.
- Indole + L-serine => H2O + L-tryptophan in the cytosol. tryptophan synthase (indole) (EC 4.2.1.122, 4.2.1.20), encoded by (EC5411_RS15560 and EC5411_RS15555) or EC5411_RS17000.
- H+ + L-tryptophan => CO2 + Tryptamine in the cytosol. L-Tryptophan Decarboxy-Lyase (EC 4.1.1.28), encoded by EC5411_RS10680 or WP_001005579.1.
- O2 + L-tryptophan => CO2 + H2O + Indole-3-acetamide in the cytosol. Tryptophan 2-monooxygenase (EC 1.13.12.3), no gene assigned.
- H2O + L-tryptophan => Indole + Ammonium + Pyruvate in the cytosol. Tryptophanase (L-tryptophan) irreversible, no gene assigned.
- chorismate + Ammonium => anthranilate + H2O + H+ + Pyruvate in the cytosol. anthranilate synthase 2 (EC 4.1.3.27), encoded by (EC5411_RS15570 and EC5411_RS15575) or (WP_000052146.1 or EC5411_RS17160).
- 5-(beta-Formylethyl)-4,6-dihydroxypicolinate + H2O + NADP+ <=> 5-(beta-Carboxyethyl)-4,6-dihydroxypicolinate + 2 H+ + NADPH in the cytosol. 5-(2-Formylethyl)-4,6-dihydroxypicolinate: NADP+ Oxidoreductase, encoded by WP_001289176.1 or WP_000799956.1 or EC5411_RS22575.
- 5-(beta-Formylethyl)-4,6-dihydroxypicolinate + H2O + NAD+ <=> 5-(beta-Carboxyethyl)-4,6-dihydroxypicolinate + 2 H+ + NADH in the cytosol. 5-(2-Formylethyl)-4,6-dihydroxypicolinate: NAD+ Oxidoreductase, encoded by EC5411_RS22575 or WP_001289176.1 or WP_000799956.1.
- 2 3-hydroxyanthranilate + 4 O2 => Cinnavalininate + 2 Hydrogen peroxide + 4 H+ + 2 superoxide in the cytosol. Catalase (EC 1.11.1.6), encoded by EC5411_RS05605 or EC5411_RS10615.
- cis,cis-2-amino-3-(3-oxoprop-1-enyl)but-2-enedioate + H+ => 2-aminomuconate 6-semialdehyde(1-) + CO2 in the cytosol. Picolinic Acid Decarboxylase (EC 4.1.1.45), encoded by WP_001298201.1.

Subsystem: Tryptophan metabolism